A KEGG organism pathway
Organism: Gekko japonicus (Schlegel's Japanese gecko) (Eukaryotes > Animals > Reptiles > Squamata) (part 3 of 3)
Genes are placed on KEGG's reference pathway by orthology. The organism may not use every step.

Further reactions:
* N6-(L-1,3-Dicarboxypropyl)-L-lysine <=> L-Lysine. N6-(L-1,3-Dicarboxypropyl)-L-lysine + NADP+ + H2O <=> L-Lysine + 2-Oxoglutarate + NADPH + H+ (R00716, EC 1.5.1.8). Catalysed by alpha-aminoadipic semialdehyde synthase: AASS.
* L-2-Aminoadipate <=> L-2-Aminoadipate 6-semialdehyde. L-2-Aminoadipate 6-semialdehyde + NAD+ + H2O <=> L-2-Aminoadipate + NADH + H+ (R03102, EC 1.2.1.31). Catalysed by aldehyde dehydrogenase family 7 member A1: ALDH7A1.
* L-2-Aminoadipate <=> L-2-Aminoadipate 6-semialdehyde. L-2-Aminoadipate 6-semialdehyde + NADP+ + H2O <=> L-2-Aminoadipate + NADPH + H+ (R03103, EC 1.2.1.31). Catalysed by aldehyde dehydrogenase family 7 member A1: ALDH7A1.
* Cephalosporin C <=> (7R)-7-(5-Carboxy-5-oxopentanoyl)aminocephalosporinate. Cephalosporin C + H2O + Oxygen <=> (7R)-7-(5-Carboxy-5-oxopentanoyl)aminocephalosporinate + Ammonia + Hydrogen peroxide (R07400, EC 1.4.3.3). Catalysed by D-amino-acid oxidase: DAO (107112177).
* S-Adenosyl-L-methionine <=> S-Adenosylmethioninamine. S-Adenosyl-L-methionine + H+ <=> S-Adenosylmethioninamine + CO2 (R00178, EC 4.1.1.50). Catalysed by S-adenosylmethionine decarboxylase: AMD1 (107116764).
* L-Arginine <=> Urea + L-Ornithine. L-Arginine + H2O <=> L-Ornithine + Urea (R00551, EC 3.5.3.1). Catalysed by arginase: ARG2 (107112213).
* L-Arginine <=> L-Citrulline. 2 L-Arginine + 4 Oxygen + 3 NADPH + 3 H+ <=> 2 Nitric oxide + 2 L-Citrulline + 3 NADP+ + 4 H2O (R00557, EC 1.14.13.39). Catalysed by nitric-oxide synthase, brain: NOS1 (107112296); nitric-oxide synthase, inducible: NOS2 (107119447); nitric-oxide synthase, endothelial: NOS3 (107118610).
* L-Arginine <=> Agmatine. L-Arginine <=> Agmatine + CO2 (R00566, EC 4.1.1.19). Catalysed by arginine decarboxylase: AZIN2 (107115955).
* Propanoyl-CoA <=> (S)-Methylmalonyl-CoA. ATP + Propanoyl-CoA + HCO3- <=> ADP + Orthophosphate + (S)-Methylmalonyl-CoA (R01859, EC 6.4.1.3). Catalysed by propionyl-CoA carboxylase alpha subunit: PCCA (107113741); propionyl-CoA carboxylase beta subunit: PCCB (107123561).
* Isocitrate <=> 2-Oxoglutarate. Isocitrate + NAD+ <=> 2-Oxoglutarate + CO2 + NADH + H+ (R00709, EC 1.1.1.41). Catalysed by isocitrate dehydrogenase (NAD+): IDH3G (107105573), IDH3A (107110629), IDH3B (107117632).
* Isocitrate <=> Oxalosuccinate. Isocitrate + NADP+ <=> Oxalosuccinate + NADPH + H+ (R01899, EC 1.1.1.42). Catalysed by isocitrate dehydrogenase: IDH1 (107105898), IDH2 (107125389).
* Oxalosuccinate <=> 2-Oxoglutarate. Oxalosuccinate <=> 2-Oxoglutarate + CO2 (R00268, EC 1.1.1.42). Catalysed by isocitrate dehydrogenase: IDH1, IDH2.
* (S)-Malate <=> Fumarate. (S)-Malate <=> Fumarate + H2O (R01082, EC 4.2.1.2). Catalysed by fumarate hydratase, class II: FH (107118396).
* D-Glucose 1-phosphate <=> alpha-D-Glucose 6-phosphate (R00959, EC 5.4.2.2). Catalysed by phosphoglucomutase: PGM1 (107114628); phosphoglucomutase / phosphopentomutase: PGM2 (107116364).
* alpha-D-Glucose 6-phosphate <=> beta-D-Glucose 6-phosphate (R02739, EC 5.3.1.9). Catalysed by glucose-6-phosphate isomerase: GPI (107110320).
* beta-D-Glucose 6-phosphate <=> D-Glucono-1,5-lactone 6-phosphate. beta-D-Glucose 6-phosphate + NADP+ <=> D-Glucono-1,5-lactone 6-phosphate + NADPH + H+ (R02736, EC 1.1.1.363, 1.1.1.49). Catalysed by glucose-6-phosphate 1-dehydrogenase: G6PD (107109925); hexose-6-phosphate dehydrogenase: H6PD (107110280).
* D-Glucono-1,5-lactone 6-phosphate <=> 6-Phospho-D-gluconate. D-Glucono-1,5-lactone 6-phosphate + H2O <=> 6-Phospho-D-gluconate (R02035, EC 3.1.1.31). Catalysed by 6-phosphogluconolactonase: PGLS (107114923); hexose-6-phosphate dehydrogenase: H6PD.
* 6-Phospho-D-gluconate <=> D-Ribulose 5-phosphate. 6-Phospho-D-gluconate + NADP+ <=> D-Ribulose 5-phosphate + CO2 + NADPH + H+ (R01528, EC 1.1.1.44). Catalysed by 6-phosphogluconate dehydrogenase: PGD (107124363).
* 6-Phospho-D-gluconate <=> D-Ribulose 5-phosphate. 6-Phospho-D-gluconate + NAD+ <=> D-Ribulose 5-phosphate + CO2 + NADH + H+ (R10221, EC 1.1.1.343). Catalysed by 6-phosphogluconate dehydrogenase: PGD.
* beta-D-Glucose 6-phosphate <=> D-Glucono-1,5-lactone 6-phosphate. beta-D-Glucose 6-phosphate + NAD+ <=> D-Glucono-1,5-lactone 6-phosphate + NADH + H+ (R10907, EC 1.1.1.363). Catalysed by glucose-6-phosphate 1-dehydrogenase: G6PD.
* alpha-D-Glucose 6-phosphate <=> beta-D-Fructose 6-phosphate (R02740, EC 5.3.1.9). Catalysed by glucose-6-phosphate isomerase: GPI.
* alpha-D-Glucose 6-phosphate <=> D-Fructose 6-phosphate (R13199, EC 5.3.1.9). Catalysed by glucose-6-phosphate isomerase: GPI.
* D-Glucose 1-phosphate <=> D-Glucose 6-phosphate (R08639, EC 5.4.2.2). Catalysed by phosphoglucomutase: PGM1.
* D-Glucose 6-phosphate <=> D-Glucose. ATP + D-Glucose <=> ADP + D-Glucose 6-phosphate (R00299, EC 2.7.1.1, 2.7.1.2). Catalysed by hexokinase: HK3 (107111532), 107114311, 107118773, 107124941; glucokinase: GCK (107117392).
* D-Glucono-1,5-lactone <=> D-Gluconic acid. D-Glucono-1,5-lactone + H2O <=> D-Gluconic acid (R01519, EC 3.1.1.17). Catalysed by gluconolactonase: 107110216, 107110220.
* D-Gluconic acid <=> 6-Phospho-D-gluconate. ATP + D-Gluconic acid <=> ADP + 6-Phospho-D-gluconate (R01737, EC 2.7.1.12). Catalysed by gluconokinase: IDNK (107117201).
* D-Glucose 6-phosphate <=> D-Glucose. D-Glucose 6-phosphate + H2O <=> D-Glucose + Orthophosphate (R00303, EC 3.1.3.9). Catalysed by glucose-6-phosphatase: 107119344, 107119345, G6PC2 (107119687), G6PC3 (107120466).
* D-Glucose 6-phosphate <=> D-Fructose 6-phosphate (R00771, EC 5.3.1.9). Catalysed by glucose-6-phosphate isomerase: GPI.
* D-Glucose 6-phosphate <=> 1D-myo-Inositol 3-phosphate (R07324, EC 5.5.1.4). Catalysed by myo-inositol-1-phosphate synthase: ISYNA1 (107126230).
* 1D-myo-Inositol 3-phosphate <=> myo-Inositol. 1D-myo-Inositol 3-phosphate + H2O <=> myo-Inositol + Orthophosphate (R01187, EC 3.1.3.25). Catalysed by myo-inositol-1(or 4)-monophosphatase: IMPA1 (107105624), IMPA2 (107113110).
* Starch <=> D-Glucose 1-phosphate. Starch + Orthophosphate <=> Amylose + D-Glucose 1-phosphate (R02111, EC 2.4.1.1). Catalysed by glycogen phosphorylase: PYGB (107111967), PYGL (107118304), PYGM (107121087); glycogen debranching enzyme: AGL (107119045).
* Starch <=> Maltose + Dextrin. Starch <=> Dextrin + Maltose (R02112, EC 3.2.1.1). Catalysed by alpha-amylase: 107114561, 107114562.
* Maltodextrin <=> Maltose. Maltodextrin + H2O <=> Maltose (R11262, EC 3.2.1.1). Catalysed by alpha-amylase: 107114561, 107114562.
* alpha,alpha-Trehalose <=> D-Glucose. alpha,alpha-Trehalose + H2O <=> 2 D-Glucose (R00010, EC 3.2.1.28). Catalysed by alpha,alpha-trehalase: 107107977, TREH (107124547).
* Succinate <=> Succinyl-CoA. GTP + Succinate + CoA <=> GDP + Orthophosphate + Succinyl-CoA (R00432, EC 6.2.1.4). Catalysed by succinyl-CoA synthetase alpha subunit: SUCLG1 (107117014); succinyl-CoA synthetase beta subunit: 107107529, SUCLA2 (107112881), SUCLG2 (107121327).
* Succinate <=> Succinyl-CoA. ITP + Succinate + CoA <=> IDP + Orthophosphate + Succinyl-CoA (R00727, EC 6.2.1.4). Catalysed by succinyl-CoA synthetase alpha subunit: SUCLG1; succinyl-CoA synthetase beta subunit: 107107529, SUCLA2, SUCLG2.
* Succinate <=> Fumarate. Quinone + Succinate <=> Hydroquinone + Fumarate (R02164, EC 1.3.5.1). Catalysed by succinate dehydrogenase (ubiquinone) flavoprotein subunit: SDHA (107118404); succinate dehydrogenase (ubiquinone) iron-sulfur subunit: SDHB (107111390); succinate dehydrogenase (ubiquinone) cytochrome b560 subunit: SDHC (107109900); succinate dehydrogenase (ubiquinone) membrane anchor subunit: SDHD (107116139).
* L-Threonine <=> Glycine. L-Threonine <=> Glycine + Acetaldehyde (R00751, EC 4.1.2.48). Catalysed by threonine aldolase: 107115318.
* L-Threonine <=> 2-Oxobutanoate. L-Threonine <=> 2-Oxobutanoate + Ammonia (R00996, EC 4.3.1.19). Catalysed by threonine dehydratase: 107116397; L-serine/L-threonine ammonia-lyase: SDS.
* Fe-coproporphyrin III <=> Coproporphyrin III. Fe-coproporphyrin III + 2 H+ <=> Coproporphyrin III + Fe2+ (R11329, EC 4.99.1.9). Catalysed by protoporphyrin/coproporphyrin ferrochelatase: FECH.
* Aminofructose 6-phosphate <=> Iminoerythrose 4-phosphate. Aminofructose 6-phosphate + D-Ribose 5-phosphate <=> Iminoerythrose 4-phosphate + Sedoheptulose 7-phosphate (R06590, EC 2.2.1.1). Catalysed by transketolase: TKTL1, 107125291.
* Cadaverine <=> 5-Aminopentanal. Cadaverine + H2O + Oxygen <=> 5-Aminopentanal + Ammonia + Hydrogen peroxide (R06740, EC 1.4.3.21). Catalysed by primary-amine oxidase: 107118705, 107124965, 107125068.
* AMP <=> ADP. ADP + H2O <=> AMP + Orthophosphate (R00122, EC 3.6.1.5). Catalysed by apyrase: ENTPD3, ENTPD8, ENTPD1.
* AMP <=> ADP. ATP + AMP <=> 2 ADP (R00127, EC 2.7.4.3). Catalysed by adenylate kinase: 107105736, AK8 (107107267), 107111939, AK7 (107112653), AK5 (107113031), AK2 (107115954), 107120161, AK4 (107124603); adenylate kinase: AK6 (107112783); adenylate/nucleoside-diphosphate kinase: 107114991, 107120833.
* AMP <=> IMP. AMP + H2O <=> IMP + Ammonia (R00181, EC 3.5.4.6). Catalysed by AMP deaminase: AMPD3 (107106774), 107109031, AMPD2 (107120787), AMPD1 (107125830).
* IMP <=> 1-(5'-Phosphoribosyl)-5-formamido-4-imidazolecarboxamide. IMP + H2O <=> 1-(5'-Phosphoribosyl)-5-formamido-4-imidazolecarboxamide (R01127, EC 3.5.4.10). Catalysed by phosphoribosylaminoimidazolecarboxamide formyltransferase / IMP cyclohydrolase: ATIC (107121183).
* IMP <=> Xanthosine 5'-phosphate. IMP + NAD+ + H2O <=> Xanthosine 5'-phosphate + NADH + H+ (R01130, EC 1.1.1.205). Catalysed by IMP dehydrogenase: IMPDH1 (107111949), IMPDH2 (107119594).
* Xanthosine 5'-phosphate <=> Xanthine. Xanthosine 5'-phosphate + Diphosphate <=> Xanthine + 5-Phospho-alpha-D-ribose 1-diphosphate (R02142, EC 2.4.2.8). Catalysed by hypoxanthine phosphoribosyltransferase: 107109347, HPRT1 (107115642).
* Xanthosine 5'-phosphate <=> Xanthosine. Xanthosine 5'-phosphate + H2O <=> Xanthosine + Orthophosphate (R02719, EC 3.1.3.5). Catalysed by 5'-nucleotidase: 107109481, 107111111, NT5C1A (107115958), NT5C2 (107117943), 107118672, NT5DC4 (107118777), NT5M (107124238); 5'-nucleotidase: NT5E (107108861).
* Xanthosine <=> Xanthine. Xanthosine + Orthophosphate <=> Xanthine + alpha-D-Ribose 1-phosphate (R02297, EC 2.4.2.1). Catalysed by purine-nucleoside phosphorylase: PNP (107116164), 107119359.
* AMP <=> ADP. Nucleoside triphosphate + AMP <=> NDP + ADP (R00333, EC 2.7.4.10). Catalysed by nucleoside-triphosphate--adenylate kinase: AK3 (107107210).
* L-Asparagine <=> L-Aspartate. L-Asparagine + H2O <=> L-Aspartate + Ammonia (R00485, EC 3.5.1.1). Catalysed by L-asparaginase / beta-aspartyl-peptidase: ASRGL1 (107118538).
* Sulfate <=> Adenylyl sulfate. ATP + Sulfate <=> Diphosphate + Adenylyl sulfate (R00529, EC 2.7.7.4). Catalysed by 3'-phosphoadenosine 5'-phosphosulfate synthase: PAPSS1 (107115350), PAPSS2 (107120018).
* L-Asparagine <=> L-Aspartate. ATP + L-Aspartate + L-Glutamine + H2O <=> AMP + Diphosphate + L-Asparagine + L-Glutamate (R00578, EC 6.3.5.4). Catalysed by asparagine synthase (glutamine-hydrolysing): ASNS (107110201).
* N-Acetylornithine <=> L-Ornithine. N-Acetylornithine + H2O <=> Acetate + L-Ornithine (R00669, EC 3.5.1.14). Catalysed by aminoacylase: ACY1 (107115931).
* (S)-Lactate <=> Pyruvate. (S)-Lactate + NAD+ <=> Pyruvate + NADH + H+ (R00703, EC 1.1.1.27). Catalysed by L-lactate dehydrogenase: 107112914, 107115555.
* Ethanol <=> Acetaldehyde. Ethanol + NADP+ <=> Acetaldehyde + NADPH + H+ (R00746, EC 1.1.1.2). Catalysed by alcohol dehydrogenase (NADP+): AKR1A1 (107107909).
* Ethanol <=> Acetaldehyde. Ethanol + NAD+ <=> Acetaldehyde + NADH + H+ (R00754, EC 1.1.1.1). Catalysed by S-(hydroxymethyl)glutathione dehydrogenase / alcohol dehydrogenase: 107114471; alcohol dehydrogenase 1/7: 107114465, 107114466, 107114469, 107114470, 107114473, 107114475, 107114479.
* 5-Phosphoribosylamine <=> 5-Phospho-alpha-D-ribose 1-diphosphate. 5-Phosphoribosylamine + Diphosphate + L-Glutamate <=> L-Glutamine + 5-Phospho-alpha-D-ribose 1-diphosphate + H2O (R01072, EC 2.4.2.14). Catalysed by amidophosphoribosyltransferase: PPAT (107123143).
* L-Leucine <=> 4-Methyl-2-oxopentanoate. L-Leucine + 2-Oxoglutarate <=> 4-Methyl-2-oxopentanoate + L-Glutamate (R01090, EC 2.6.1.42). Catalysed by branched-chain amino acid aminotransferase: 107106960, 107119791.
* Butanoyl-CoA <=> Crotonoyl-CoA. Butanoyl-CoA + FAD <=> FADH2 + Crotonoyl-CoA (R01175, EC 1.3.3.6, 1.3.8.1, 1.3.8.7). Catalysed by acyl-CoA oxidase: ACOX1, ACOX3; butyryl-CoA dehydrogenase: ACADS (107126092); acyl-CoA dehydrogenase: ACADM (107113019); short-chain 2-methylacyl-CoA dehydrogenase: ACADSB (107116296).
* alpha-D-Glucose <=> beta-D-Glucose (R01602, EC 5.1.3.3). Catalysed by aldose 1-epimerase: GALM (107116188).
* beta-D-Glucose <=> beta-D-Glucose 6-phosphate. ATP + beta-D-Glucose <=> ADP + beta-D-Glucose 6-phosphate (R01600, EC 2.7.1.1, 2.7.1.2). Catalysed by hexokinase: HK3, 107114311, 107118773, 107124941; glucokinase: GCK.
* beta-D-Glucose <=> beta-D-Glucose 6-phosphate. beta-D-Glucose + ADP <=> beta-D-Glucose 6-phosphate + AMP (R09086, EC 2.7.1.147). Catalysed by ADP-dependent glucokinase: ADPGK (107116940).
* alpha-D-Glucose <=> alpha-D-Glucose 6-phosphate. ATP + alpha-D-Glucose <=> ADP + alpha-D-Glucose 6-phosphate (R01786, EC 2.7.1.1, 2.7.1.2). Catalysed by hexokinase: HK3, 107114311, 107118773, 107124941; glucokinase: GCK.
* (S)-3-Hydroxybutanoyl-CoA <=> Acetoacetyl-CoA. (S)-3-Hydroxybutanoyl-CoA + NAD+ <=> Acetoacetyl-CoA + NADH + H+ (R01975, EC 1.1.1.35). Catalysed by 3-hydroxyacyl-CoA dehydrogenase: HADH (107123147); enoyl-CoA hydratase / 3-hydroxyacyl-CoA dehydrogenase / 3,2-trans-enoyl-CoA isomerase: EHHADH (107123582).
* 2-Hexaprenyl-3-methyl-5-hydroxy-6-methoxy-1,4-benzoquinone <=> Ubiquinone-6. 2-Hexaprenyl-3-methyl-5-hydroxy-6-methoxy-1,4-benzoquinone + S-Adenosyl-L-methionine <=> Ubiquinone-6 + S-Adenosyl-L-homocysteine (R02175, EC 2.1.1.64). Catalysed by polyprenyldihydroxybenzoate methyltransferase / 3-demethylubiquinol 3-O-methyltransferase: COQ3.
* Bilirubin <=> Bilirubin beta-diglucuronide. 2 UDP-glucuronate + Bilirubin <=> 2 UDP + Bilirubin beta-diglucuronide (R02389, EC 2.4.1.17). Catalysed by glucuronosyltransferase: 107108341, 107112748, 107112749, 107112751, 107112753, 107112757.
* Bilirubin beta-diglucuronide <=> D-Urobilinogen. Bilirubin beta-diglucuronide + 2 H2O + 3 Reduced acceptor <=> D-Urobilinogen + 2 D-Glucuronate + 3 Acceptor (R04979, EC 3.2.1.31). Catalysed by beta-glucuronidase: GUSB (107112481).
* Bilirubin <=> Biliverdin. Bilirubin + NAD+ <=> Biliverdin + NADH + H+ (R02391, EC 1.3.1.24). Catalysed by biliverdin reductase: BLVRA (107109993); biliverdin reductase / flavin reductase: BLVRB (107107369).
* Bilirubin <=> Biliverdin. Bilirubin + NADP+ <=> Biliverdin + NADPH + H+ (R02393, EC 1.3.1.24). Catalysed by biliverdin reductase: BLVRA; biliverdin reductase / flavin reductase: BLVRB.
* Prunasin <=> Mandelonitrile. Prunasin + H2O <=> Mandelonitrile + D-Glucose (R02558, EC 3.2.1.21). Catalysed by beta-glucosidase: 107108312; beta-glucosidase: 107115417.
* Long-chain acyl-CoA <=> Long-chain fatty acid. Long-chain acyl-CoA + H2O <=> Long-chain fatty acid + CoA (R09450, EC 3.1.2.2). Catalysed by acyl-coenzyme A thioesterase 1/2/4: 107111824, 107117887, 107117889; acyl-coenzyme A thioesterase THEM4: 107126254, 107126255, 107126260, 107126262; acyl-coenzyme A thioesterase 7: ACOT7 (107110578).
* Long-chain acyl-CoA <=> Long-chain alcohol. Long-chain acyl-CoA + 2 NADPH + 2 H+ <=> Long-chain alcohol + 2 NADP+ + CoA (R10104, EC 1.2.1.84). Catalysed by alcohol-forming fatty acyl-CoA reductase: FAR1 (107111800), 107114318.
* Prunasin <=> Amygdalin. Prunasin + D-Glucose <=> Amygdalin + H2O (R02985, EC 3.2.1.21). Catalysed by beta-glucosidase: 107108312; beta-glucosidase: 107115417.
* (S)-3-Hydroxybutanoyl-CoA <=> Crotonoyl-CoA. (S)-3-Hydroxybutanoyl-CoA <=> Crotonoyl-CoA + H2O (R03026, EC 4.2.1.17). Catalysed by enoyl-CoA hydratase: ECHS1 (107106993); enoyl-CoA hydratase / 3-hydroxyacyl-CoA dehydrogenase / 3,2-trans-enoyl-CoA isomerase: EHHADH; enoyl-CoA hydratase / long-chain 3-hydroxyacyl-CoA dehydrogenase: HADHA (107113769).
* (S)-2-Methylbutanoyl-CoA <=> 2-Methylbut-2-enoyl-CoA. (S)-2-Methylbutanoyl-CoA + Acceptor <=> 2-Methylbut-2-enoyl-CoA + Reduced acceptor (R03172, EC 1.3.8.1, 1.3.8.5, 1.3.8.7). Catalysed by butyryl-CoA dehydrogenase: ACADS; acyl-CoA dehydrogenase: ACADM; short-chain 2-methylacyl-CoA dehydrogenase: ACADSB.
* Links (S)-2-Methylbutanoyl-CoA and CoA. (S)-2-Methylbutanoyl-CoA + Enzyme N6-(dihydrolipoyl)lysine <=> CoA + [Dihydrolipoyllysine-residue (2-methylpropanoyl)transferase] S-(2-methylbutanoyl)dihydrolipoyllysine (R03174, EC 2.3.1.168). Catalysed by 2-oxoisovalerate dehydrogenase E2 component (dihydrolipoyl transacylase): DBT (107112240).
* Lathosterol <=> 5alpha-Cholest-8-en-3beta-ol (R03353, EC 5.3.3.5). Catalysed by cholestenol Delta-isomerase: EBP.
* Calcidiol <=> Vitamin D3. Calcidiol + [Oxidized NADPH---hemoprotein reductase] + H2O <=> Vitamin D3 + [Reduced NADPH---hemoprotein reductase] + Oxygen (R03611, EC 1.14.14.24). Catalysed by vitamin D 25-hydroxylase: 107120114.
* 5-Phosphoribosylamine <=> 5'-Phosphoribosylglycinamide. ATP + 5-Phosphoribosylamine + Glycine <=> ADP + Orthophosphate + 5'-Phosphoribosylglycinamide (R04144, EC 6.3.4.13). Catalysed by phosphoribosylamine--glycine ligase / phosphoribosylglycinamide formyltransferase / phosphoribosylformylglycinamidine cyclo-ligase: 107121922, 107121925.
* 5'-Phosphoribosylglycinamide <=> 5'-Phosphoribosyl-N-formylglycinamide. 10-Formyltetrahydrofolate + 5'-Phosphoribosylglycinamide <=> Tetrahydrofolate + 5'-Phosphoribosyl-N-formylglycinamide (R04325, EC 2.1.2.2). Catalysed by phosphoribosylamine--glycine ligase / phosphoribosylglycinamide formyltransferase / phosphoribosylformylglycinamidine cyclo-ligase: 107121922, 107121925.
* 5'-Phosphoribosyl-N-formylglycinamide <=> 2-(Formamido)-N1-(5'-phosphoribosyl)acetamidine. ATP + 5'-Phosphoribosyl-N-formylglycinamide + L-Glutamine + H2O <=> ADP + Orthophosphate + 2-(Formamido)-N1-(5'-phosphoribosyl)acetamidine + L-Glutamate (R04463, EC 6.3.5.3). Catalysed by phosphoribosylformylglycinamidine synthase: PFAS (107118173).
* 2-(Formamido)-N1-(5'-phosphoribosyl)acetamidine <=> Aminoimidazole ribotide. ATP + 2-(Formamido)-N1-(5'-phosphoribosyl)acetamidine <=> ADP + Orthophosphate + Aminoimidazole ribotide (R04208, EC 6.3.3.1). Catalysed by phosphoribosylamine--glycine ligase / phosphoribosylglycinamide formyltransferase / phosphoribosylformylglycinamidine cyclo-ligase: 107121922, 107121925.
* 1-(5-Phospho-D-ribosyl)-5-amino-4-imidazolecarboxylate <=> Aminoimidazole ribotide. 1-(5-Phospho-D-ribosyl)-5-amino-4-imidazolecarboxylate <=> Aminoimidazole ribotide + CO2 (R04209, EC 4.1.1.21). Catalysed by phosphoribosylaminoimidazole carboxylase / phosphoribosylaminoimidazole-succinocarboxamide synthase: PAICS (107123142).
* 1-(5-Phospho-D-ribosyl)-5-amino-4-imidazolecarboxylate <=> 1-(5'-Phosphoribosyl)-5-amino-4-(N-succinocarboxamide)-imidazole. ATP + 1-(5-Phospho-D-ribosyl)-5-amino-4-imidazolecarboxylate + L-Aspartate <=> ADP + Orthophosphate + 1-(5'-Phosphoribosyl)-5-amino-4-(N-succinocarboxamide)-imidazole (R04591, EC 6.3.2.6). Catalysed by phosphoribosylaminoimidazole carboxylase / phosphoribosylaminoimidazole-succinocarboxamide synthase: PAICS.
* 1-(5'-Phosphoribosyl)-5-amino-4-(N-succinocarboxamide)-imidazole <=> 1-(5'-Phosphoribosyl)-5-amino-4-imidazolecarboxamide. 1-(5'-Phosphoribosyl)-5-amino-4-(N-succinocarboxamide)-imidazole <=> Fumarate + 1-(5'-Phosphoribosyl)-5-amino-4-imidazolecarboxamide (R04559, EC 4.3.2.2). Catalysed by adenylosuccinate lyase: ADSL (107117130).
* 1-(5'-Phosphoribosyl)-5-amino-4-imidazolecarboxamide <=> 1-(5'-Phosphoribosyl)-5-formamido-4-imidazolecarboxamide. 10-Formyltetrahydrofolate + 1-(5'-Phosphoribosyl)-5-amino-4-imidazolecarboxamide <=> Tetrahydrofolate + 1-(5'-Phosphoribosyl)-5-formamido-4-imidazolecarboxamide (R04560, EC 2.1.2.3). Catalysed by phosphoribosylaminoimidazolecarboxamide formyltransferase / IMP cyclohydrolase: ATIC.
* (2S,3S)-3-Hydroxy-2-methylbutanoyl-CoA <=> 2-Methylacetoacetyl-CoA. (2S,3S)-3-Hydroxy-2-methylbutanoyl-CoA + NAD+ <=> 2-Methylacetoacetyl-CoA + NADH + H+ (R04203, EC 1.1.1.178, 1.1.1.35). Catalysed by 3-hydroxyacyl-CoA dehydrogenase: HADH; enoyl-CoA hydratase / 3-hydroxyacyl-CoA dehydrogenase / 3,2-trans-enoyl-CoA isomerase: EHHADH; 3-hydroxyacyl-CoA dehydrogenase / 3-hydroxy-2-methylbutyryl-CoA dehydrogenase: HSD17B10 (107117365).
* (2S,3S)-3-Hydroxy-2-methylbutanoyl-CoA <=> 2-Methylbut-2-enoyl-CoA. (2S,3S)-3-Hydroxy-2-methylbutanoyl-CoA <=> 2-Methylbut-2-enoyl-CoA + H2O (R04204, EC 4.2.1.17). Catalysed by enoyl-CoA hydratase: ECHS1; enoyl-CoA hydratase / 3-hydroxyacyl-CoA dehydrogenase / 3,2-trans-enoyl-CoA isomerase: EHHADH; enoyl-CoA hydratase / long-chain 3-hydroxyacyl-CoA dehydrogenase: HADHA.
* Lathosterol <=> 7-Dehydrocholesterol. Lathosterol + 2 Ferrocytochrome b5 + Oxygen + 2 H+ <=> 7-Dehydrocholesterol + 2 Ferricytochrome b5 + 2 H2O (R07215, EC 1.14.19.20). Catalysed by Delta7-sterol 5-desaturase: SC5D.
* 1,7-Dimethylxanthine <=> 5-Acetylamino-6-formylamino-3-methyluracil (R07940, EC 2.3.1.5). Catalysed by arylamine N-acetyltransferase: 107109832, NAT1 (107109835).
* 1,7-Dimethylxanthine <=> 1,7-Dimethyluric acid. 1,7-Dimethylxanthine + Oxygen + H2O <=> 1,7-Dimethyluric acid + Hydrogen peroxide (R07977, EC 1.17.3.2). Catalysed by xanthine dehydrogenase/oxidase: XDH (107112582).
* alpha-D-Glucose <=> alpha-D-Glucose 6-phosphate. alpha-D-Glucose + ADP <=> alpha-D-Glucose 6-phosphate + AMP (R09085, EC 2.7.1.147). Catalysed by ADP-dependent glucokinase: ADPGK.
* Very-long-chain (3R)-3-hydroxyacyl-CoA <=> Very-long-chain 3-oxoacyl-CoA. Very-long-chain (3R)-3-hydroxyacyl-CoA + NADP+ <=> Very-long-chain 3-oxoacyl-CoA + NADPH + H+ (R10826, EC 1.1.1.330). Catalysed by 17beta-estradiol 17-dehydrogenase / very-long-chain 3-oxoacyl-CoA reductase: HSD17B12 (107119118), 107120158.
* Very-long-chain (3R)-3-hydroxyacyl-CoA <=> Very-long-chain trans-2,3-dehydroacyl-CoA. Very-long-chain (3R)-3-hydroxyacyl-CoA <=> Very-long-chain trans-2,3-dehydroacyl-CoA + H2O (R10827, EC 4.2.1.134). Catalysed by very-long-chain (3R)-3-hydroxyacyl-CoA dehydratase: HACD4 (107108159), HACD2 (107113909), HACD1 (107120973), HACD3 (107123789).
* Very-long-chain trans-2,3-dehydroacyl-CoA <=> Very-long-chain acyl-CoA. Very-long-chain acyl-CoA + NADP+ <=> Very-long-chain trans-2,3-dehydroacyl-CoA + NADPH + H+ (R10828, EC 1.3.1.93). Catalysed by very-long-chain enoyl-CoA reductase: 107112228, TECR (107117643).
* UDP-glucose <=> D-Glucose 1-phosphate. UDP-glucose + H2O <=> UMP + D-Glucose 1-phosphate (R00287, EC 3.6.1.9). Catalysed by ectonucleotide pyrophosphatase/phosphodiesterase family member 1/3: ENPP3 (107118871), ENPP1 (107118873).
* UDP-glucose <=> D-Glucose 1-phosphate. UTP + D-Glucose 1-phosphate <=> Diphosphate + UDP-glucose (R00289, EC 2.7.7.9). Catalysed by UTP--glucose-1-phosphate uridylyltransferase: UGP2 (107125784).
* UDP-glucose <=> Amylose. UDP-glucose + Amylose <=> UDP + Amylose (R00292, EC 2.4.1.11). Catalysed by glycogen synthase: GYS1 (107116591), 107122425; glycogenin: GYG2 (107123290), GYG1 (107124665).
* D-Fructose <=> D-Fructose 6-phosphate. ATP + D-Fructose <=> ADP + D-Fructose 6-phosphate (R00760, EC 2.7.1.1). Catalysed by hexokinase: HK3, 107114311, 107118773, 107124941.
* Sucrose <=> D-Fructose. Sucrose + H2O <=> D-Fructose + D-Glucose (R00801, EC 3.2.1.20). Catalysed by maltase-glucoamylase: SI (107110072); lysosomal alpha-glucosidase: 107118778, GAA (107119854); neutral alpha-glucosidase C: GANC (107117888).
* (S)-3-Methyl-2-oxopentanoic acid + Enzyme N6-(lipoyl)lysine <=> [Dihydrolipoyllysine-residue (2-methylpropanoyl)transferase] S-(2-methylbutanoyl)dihydrolipoyllysine + CO2 (R04225, EC 1.2.4.4). Catalysed by 2-oxoisovalerate dehydrogenase E1 component subunit alpha: BCKDHA (107119235); 2-oxoisovalerate dehydrogenase E1 component subunit beta: BCKDHB (107109437).
* Episterol + 2 Ferrocytochrome b5 + Oxygen + 2 H+ <=> 5,7,24(28)-Ergostatrienol + 2 Ferricytochrome b5 + 2 H2O (R07505). Catalysed by Delta7-sterol 5-desaturase: SC5D.
* Enzyme N6-(dihydrolipoyl)lysine + NAD+ <=> Enzyme N6-(lipoyl)lysine + NADH + H+ (R07618, EC 1.8.1.4). Catalysed by dihydrolipoyl dehydrogenase: DLD.

Other genes on the map:
* PDHX (107109630): dihydrolipoamide dehydrogenase-binding protein of pyruvate dehydrogenase complex [K13997]
* BPNT2 (107113880): inositol monophosphatase domain containing 1 [K15759; EC 3.1.3.7]

This pathway is Biosynthesis of secondary metabolites - Gekko japonicus (Schlegel's Japanese gecko).
KEGG pathway gja01110

Modules complete in this genome:
* C10-C20 isoprenoid biosynthesis, non-plant eukaryotes (M00367)
* C5 isoprenoid biosynthesis, mevalonate pathway (M00095)
* Heme biosynthesis, animals and fungi, glycine => heme (M00868)
